Organism: Saccharomyces cerevisiae S288C
Source: YMDB

## Proteins
Probable 1-acyl-sn-glycerol-3-phosphate acyltransferase (SLC1, YDL052C, P33333); Glycerol-3-phosphate O-acyltransferase 1 (GPT1, YBL011W, P32784); Glycerol-3-phosphate O-acyltransferase 2 (GPT2, YKR067W, P36148); Lysophospholipid acyltransferase (ALE1, YOR175C, Q08548); CDP-diacylglycerol--glycerol-3-phosphate 3-phosphatidyltransferase (PGS1, YCL004W, P25578); Phosphatidate cytidylyltransferase (CDS1, YBR029C, P38221); Cardiolipin synthase (CRD1, YDL142C, Q07560); Lipase 5 (TGL5, YOR081C, Q12043); Lipase 4 (TGL4, YKR089C, P36165); Phosphatidylglycerophosphatase GEP4, mitochondrial (GEP4, YHR100C, P38812); Taz1p (N1NWI7); Cld1p (N1P9W4); Mitochondrial distribution and morphology protein 35 (MDM35, YKL053C-A, O60200); Mitochondrial distribution and morphology protein 10 (MDM10, YAL010C, P18409); Maintenance of mitochondrial morphology protein 1 (MMM1, YLL006W, P41800); Mitochondrial distribution and morphology protein 34 (MDM34, YGL219C, P53083); Phosphatidate cytidylyltransferase, mitochondrial (TAM41, YGR046W, P53230); Protein UPS1, mitochondrial (UPS1, YLR193C, Q05776); Lysophosphatidic acid:oleoyl-CoA acyltransferase 1 (LOA1, YPR139C, Q06508); Mitochondrial distribution and morphology protein 12 (MDM12, YOL009C, Q92328)

## Metabolites
Coenzyme A; Glycerol 3-phosphate; Pyrophosphate; LPA(16:0/0:0); Cytidine triphosphate; Palmityl-CoA; Dihydroxyacetone phosphate; Cytidine monophosphate; NADPH; NADP; hexadec-2-enoyl-CoA; palmitoyl-CoA; hydron; water; phosphate; PA(16:0/16:1(9Z)); CL(14:1(11Z)/16:1(11Z)/16:1(11Z)/24:0); 1-MLCL(0:0/16:0/16:0/16:0); 2-MLCL(16:0/16:0/16:0/0:0); CDP-DG(14:1(11Z)/16:1(11Z)); CDP-DG(16:1(11Z)/24:0); PA(14:1(11Z)/16:1(11Z)); PGP(14:1(11Z)/16:1(11Z)); PG(14:1(11Z)/16:1(11Z)); Glycerone phosphate

## Reactions of these enzymes among the pathway's metabolites
1. PA(14:1(11Z)/16:1(11Z)) + Hydrogen Ion + Cytidine triphosphate => Pyrophosphate + CDP-DG(14:1(11Z)/16:1(11Z)); enzyme: Phosphatidate cytidylyltransferase (CDS1), Phosphatidate cytidylyltransferase, mitochondrial (TAM41)
2. CDP-DG(14:1(11Z)/16:1(11Z)) + Glycerol 3-phosphate => PGP(14:1(11Z)/16:1(11Z)) + Hydrogen Ion + Cytidine monophosphate; enzyme: CDP-diacylglycerol--glycerol-3-phosphate 3-phosphatidyltransferase (PGS1)
3. PGP(14:1(11Z)/16:1(11Z)) + Water => Phosphate + PG(14:1(11Z)/16:1(11Z)); enzyme: Phosphatidylglycerophosphatase GEP4, mitochondrial (GEP4)
4. PG(14:1(11Z)/16:1(11Z)) + CDP-DG(16:1(11Z)/24:0) => Cytidine monophosphate + Hydrogen Ion + CL(14:1(11Z)/16:1(11Z)/16:1(11Z)/24:0); enzyme: Cardiolipin synthase (CRD1)
5. CL(14:1(11Z)/16:1(11Z)/16:1(11Z)/24:0) => 1-MLCL(0:0/16:0/16:0/16:0); enzyme: Cld1p (N1P9W4)
6. 2-MLCL(16:0/16:0/16:0/0:0) => CL(14:1(11Z)/16:1(11Z)/16:1(11Z)/24:0); enzyme: Taz1p (N1NWI7)

Pathway: Cardiolipin Biosynthesis CL(14:1(11Z)/16:1(11Z)/16:1(11Z)/24:0) (PW010074)